One subsystem of 1262876.0 (lanl/friendlyNets), a genome-scale metabolic model of Eggerthella sp. CAG:298: 3 reactions.
The model file names no subsystems; reactions are grouped by the subsystem or pathway that their identifiers have in BiGG, VMH, KEGG or MetaCyc, so a group may be only a fragment of its pathway.

- NADPH + O2 + H+ + 3-Octaprenyl-4-hydroxybenzoate → 3,4-dihydroxy-5-all-trans-octaprenylbenzoate + H2O + NADP in the cytosol. RXN-9277 (EC 1.14.13.-), no gene assigned.
- S-Adenosyl-L-methionine + 3,4-dihydroxy-5-all-trans-octaprenylbenzoate → S-Adenosyl-homocysteine + H+ + 3-(3,7,11,15,19,23-octamethyltetracosa-2,6,10,14,18,22-hexaenyl) -4-hydroxy-5-methoxy-benzoic acid in the cytosol. 3-octaprenyl-4,5-dihydroxybenzoate methyltransferase (EC 2.1.1.114), no gene assigned.
- 3-(3,7,11,15,19,23-octamethyltetracosa-2,6,10,14,18,22-hexaenyl) -4-hydroxy-5-methoxy-benzoic acid + H+ → CO2 + 2-Octaprenyl-6-methoxyphenol in the cytosol. RXN-9283 (EC 4.1.1.-), no gene assigned.

Subsystem: ubiquinol-8 biosynthesis (eukaryotic)